Pathway: Pyrimidine metabolism - Chlamydia trachomatis G/9301
KEGG pathway ctv00240
Organism: Chlamydia trachomatis G/9301 (Prokaryotes > Bacteria > Chlamydiota > Chlamydia)
Projected from a reference pathway through KEGG orthologs, so not all of it need apply to this organism.
Class: Metabolism > Nucleotide metabolism

[Pyrimidine ribonucleotide biosynthesis, UMP => UDP/UTP,CDP/CTP (module M00052, complete in this genome)]
1. UMP <=> UDP. ATP + UMP <=> ADP + UDP (R00158, EC 2.7.4.22). Catalysed by uridylate kinase: pyrH (CTG9301_03590).
2. UDP <=> UTP. ATP + UDP <=> ADP + UTP (R00156, EC 2.7.4.6). Catalysed by nucleoside-diphosphate kinase: ndk (CTG9301_02640).
3. UTP => CTP. ATP + UTP + Ammonia <=> ADP + Orthophosphate + CTP (R00571, EC 6.3.4.2). Catalysed by CTP synthase: pyrG (CTG9301_00945). Alternatively: ATP + UTP + L-Glutamine + H2O <=> ADP + Orthophosphate + CTP + L-Glutamate (R00573, EC 6.3.4.2). Catalysed by CTP synthase: pyrG.
4. CTP <=> CDP. ATP + CDP <=> ADP + CTP (R00570, EC 2.7.4.6). Catalysed by nucleoside-diphosphate kinase: ndk.

[Deoxyribonucleotide biosynthesis, ADP/GDP/CDP/UDP => dATP/dGTP/dCTP/dUTP (module M00053, complete in this genome)]
1. ADP => dADP. dADP + Thioredoxin disulfide + H2O <=> Thioredoxin + ADP (R02017, EC 1.17.4.1). Catalysed by ribonucleoside-diphosphate reductase alpha chain: CTG9301_04405; ribonucleoside-diphosphate reductase beta chain: CTG9301_04410.
2. dADP => dATP. ATP + dADP <=> ADP + dATP (R01137, EC 2.7.4.6). Catalysed by nucleoside-diphosphate kinase: ndk.
3. New starting compound: GDP => dGDP. dGDP + Thioredoxin disulfide + H2O <=> GDP + Thioredoxin (R02019, EC 1.17.4.1). Catalysed by ribonucleoside-diphosphate reductase alpha chain: CTG9301_04405; ribonucleoside-diphosphate reductase beta chain: CTG9301_04410.
4. dGDP => dGTP. ATP + dGDP <=> ADP + dGTP (R01857, EC 2.7.4.6). Catalysed by nucleoside-diphosphate kinase: ndk.
5. New starting compound: CDP => dCDP. dCDP + Thioredoxin disulfide + H2O <=> Thioredoxin + CDP (R02024, EC 1.17.4.1). Catalysed by ribonucleoside-diphosphate reductase alpha chain: CTG9301_04405; ribonucleoside-diphosphate reductase beta chain: CTG9301_04410.
6. dCDP <=> dCTP. ATP + dCDP <=> ADP + dCTP (R02326, EC 2.7.4.6). Catalysed by nucleoside-diphosphate kinase: ndk.
7. New starting compound: UDP => dUDP. dUDP + Thioredoxin disulfide + H2O <=> Thioredoxin + UDP (R02018, EC 1.17.4.1). Catalysed by ribonucleoside-diphosphate reductase alpha chain: CTG9301_04405; ribonucleoside-diphosphate reductase beta chain: CTG9301_04410.
8. dUDP <=> dUTP. ATP + dUDP <=> ADP + dUTP (R02331, EC 2.7.4.6). Catalysed by nucleoside-diphosphate kinase: ndk.

[Pyrimidine deoxyribonucleotide biosynthesis, UDP => dTTP (module M00938, partly present)]
1. UDP => dUDP. Reaction R02018 (CTG9301_04405, CTG9301_04410), as in step 7 of module M00053.
2. dUDP <=> dUTP. Reaction R02331 (ndk), as in step 8 of module M00053.
3. dUTP => dUMP. dUTP + H2O <=> dUMP + Diphosphate (R02100, EC 3.6.1.23). Catalysed by dUTP diphosphatase: dut (CTG9301_01500).
4. dUMP => dTMP. Reaction R02101 or R06613. No gene is listed for this step.
5. dTMP => dTDP. ATP + dTMP <=> ADP + dTDP (R02094, EC 2.7.4.9). Catalysed by dTMP kinase: tmk (CTG9301_00970).
6. dTDP <=> dTTP. ATP + dTDP <=> ADP + dTTP (R02093, EC 2.7.4.6). Catalysed by nucleoside-diphosphate kinase: ndk.

[Further reactions]
- UMP => Uridine. UMP + H2O <=> Uridine + Orthophosphate (R00963, EC 3.1.3.5). Catalysed by 5'/3'-nucleotidase: surE (CTG9301_01120).
- dUMP => dUDP. ATP + dUMP <=> ADP + dUDP (R02098, EC 2.7.4.9). Catalysed by dTMP kinase: tmk.
- dUMP => Deoxyuridine. dUMP + H2O <=> Deoxyuridine + Orthophosphate (R02102, EC 3.1.3.5). Catalysed by 5'/3'-nucleotidase: surE.
- dTMP => Thymidine. dTMP + H2O <=> Thymidine + Orthophosphate (R01569, EC 3.1.3.5). Catalysed by 5'/3'-nucleotidase: surE.
- dTTP => dTMP. dTTP + H2O <=> dTMP + Diphosphate (R11323, EC 3.6.1.-). Catalysed by nucleoside triphosphate pyrophosphatase: CTG9301_01795.
- UTP => UMP. UTP + H2O <=> UMP + Diphosphate (R00662, EC 3.6.1.-). Catalysed by nucleoside triphosphate pyrophosphatase: CTG9301_01795.
- CTP => CMP. CTP + H2O <=> CMP + Diphosphate (R00515, EC 3.6.1.-). Catalysed by nucleoside triphosphate pyrophosphatase: CTG9301_01795.
- CMP => Cytidine. CMP + H2O <=> Cytidine + Orthophosphate (R00511, EC 3.1.3.5). Catalysed by 5'/3'-nucleotidase: surE.
- CMP <=> CDP. ATP + CMP <=> ADP + CDP (R00512, EC 2.7.4.25). Catalysed by CMP/dCMP kinase: cmk (CTG9301_02370).
- dCMP => Deoxycytidine. dCMP + H2O <=> Deoxycytidine + Orthophosphate (R01664, EC 3.1.3.5). Catalysed by 5'/3'-nucleotidase: surE.
- dCMP <=> dCDP. ATP + dCMP <=> ADP + dCDP (R01665, EC 2.7.4.25). Catalysed by CMP/dCMP kinase: cmk.
- 2'-Deoxy-5-hydroxymethylcytidine-5'-diphosphate => 2'-Deoxy-5-hydroxymethylcytidine-5'-triphosphate. 2'-Deoxy-5-hydroxymethylcytidine-5'-diphosphate + ATP <=> 2'-Deoxy-5-hydroxymethylcytidine-5'-triphosphate + ADP (R00139, EC 2.7.4.6). Catalysed by nucleoside-diphosphate kinase: ndk.
- dCTP => dUTP. dCTP + H2O <=> dUTP + Ammonia (R02325, EC 3.5.4.13). Catalysed by dCTP deaminase: dcd (CTG9301_00205).
- 3'-UMP => Uridine. 3'-UMP + H2O <=> Uridine + Orthophosphate (R01877, EC 3.1.3.6). Catalysed by 5'/3'-nucleotidase: surE.
- 3'-CMP => Cytidine. 3'-CMP + H2O <=> Cytidine + Orthophosphate (R02370, EC 3.1.3.6). Catalysed by 5'/3'-nucleotidase: surE.

[Compounds on the reference map, across all species]
UDP; DNA; RNA; CMP; CTP; L-Glutamine; UTP; Urea; beta-Alanine; UMP; Uracil; CDP; 5-Phospho-alpha-D-ribose 1-diphosphate; Carbamoyl phosphate; Thymine; Thymidine; 3-Oxopropanoate; dCMP; Orotate; Uridine; (S)-Dihydroorotate; dTDP; dTMP; dUMP; Cytosine; Malonate; 5,6-Dihydrouracil; N-Carbamoyl-L-aspartate; dCTP; dTTP; dUTP; Cytidine; Deoxyuridine; 2-Deoxy-D-ribose 1-phosphate; dCDP; Barbiturate; Deoxycytidine; 3',5'-Cyclic CMP; 3-Hydroxypropanoate; Orotidine 5'-phosphate; Pseudouridine 5'-phosphate; (R)-3-Amino-2-methylpropanoate; dUDP; 3'-UMP; Carbamate; Pseudouridine; Methylmalonate; 2',3'-Cyclic CMP; 2',3'-Cyclic UMP; 5-Methylcytosine; 3-Ureidopropionate; 5-Hydroxymethyldeoxycytidylate; 5-Methylbarbiturate; 3'-CMP; P1,P4-Bis(5'-uridyl) tetraphosphate; 2'-Deoxy-5-hydroxymethylcytidine-5'-diphosphate; 2'-Deoxy-5-hydroxymethylcytidine-5'-triphosphate; 3-Oxo-3-ureidopropanoate; (Z)-3-Ureidoacrylate peracid; (Z)-3-Peroxyaminoacrylate; Aminoacrylate; Ureidoacrylate; 3-Oxo-3-ureidoisobutyrate; (R)-5,6-Dihydrothymine; (R)-3-Ureidoisobutyrate; 3',5'-Cyclic UMP

[Modules complete in this genome]
- Pyrimidine ribonucleotide biosynthesis, UMP => UDP/UTP,CDP/CTP (M00052)
- Deoxyribonucleotide biosynthesis, ADP/GDP/CDP/UDP => dATP/dGTP/dCTP/dUTP (M00053)

[Related pathways]
- Pentose phosphate pathway; Alanine, aspartate and glutamate metabolism; Valine, leucine and isoleucine degradation
